Pathway: Amino sugar and nucleotide sugar metabolism - Streptomyces sp. SAT1
KEGG pathway strt00520
Organism: Streptomyces sp. SAT1 (Prokaryotes > Bacteria > Actinomycetota > Streptomyces)
Projected from a reference pathway through KEGG orthologs, so not all of it need apply to this organism.
Class: Metabolism > Glycan biosynthesis and metabolism

## UDP-MurNAc biosynthesis, Fru-6P => UDP-MurNAc (module M00995, complete in this genome)
(1) D-Fructose 6-phosphate => D-Glucosamine 6-phosphate. L-Glutamine + D-Fructose 6-phosphate <=> L-Glutamate + D-Glucosamine 6-phosphate (R00768, EC 2.6.1.16). Catalysed by glutamine---fructose-6-phosphate transaminase (isomerizing): A8713_11140, A8713_18870.
(2) D-Glucosamine 6-phosphate <=> alpha-D-Glucosamine 1-phosphate. alpha-D-Glucosamine 1-phosphate <=> D-Glucosamine 6-phosphate (R02060, EC 5.4.2.10). Catalysed by phosphoglucosamine mutase: A8713_18855.
(3) alpha-D-Glucosamine 1-phosphate => N-Acetyl-alpha-D-glucosamine 1-phosphate. Acetyl-CoA + alpha-D-Glucosamine 1-phosphate <=> CoA + N-Acetyl-alpha-D-glucosamine 1-phosphate (R05332, EC 2.3.1.157). Catalysed by bifunctional UDP-N-acetylglucosamine pyrophosphorylase / glucosamine-1-phosphate N-acetyltransferase: A8713_12685.
(4) N-Acetyl-alpha-D-glucosamine 1-phosphate => UDP-N-acetyl-alpha-D-glucosamine. UTP + N-Acetyl-alpha-D-glucosamine 1-phosphate <=> Diphosphate + UDP-N-acetyl-alpha-D-glucosamine (R00416, EC 2.7.7.23). Catalysed by bifunctional UDP-N-acetylglucosamine pyrophosphorylase / glucosamine-1-phosphate N-acetyltransferase: A8713_12685.
(5) UDP-N-acetyl-alpha-D-glucosamine => UDP-N-acetyl-3-(1-carboxyvinyl)-D-glucosamine. Phosphoenolpyruvate + UDP-N-acetyl-alpha-D-glucosamine <=> UDP-N-acetyl-3-(1-carboxyvinyl)-D-glucosamine + Orthophosphate (R00660, EC 2.5.1.7). Catalysed by UDP-N-acetylglucosamine 1-carboxyvinyltransferase: A8713_11890, A8713_25010.
(6) UDP-N-acetyl-3-(1-carboxyvinyl)-D-glucosamine => UDP-N-acetylmuramate. UDP-N-acetylmuramate + NAD+ <=> UDP-N-acetyl-3-(1-carboxyvinyl)-D-glucosamine + NADH + H+ (R03191, EC 1.3.1.98). Catalysed by UDP-N-acetylmuramate dehydrogenase: A8713_18490. Alternatively: UDP-N-acetylmuramate + NADP+ <=> UDP-N-acetyl-3-(1-carboxyvinyl)-D-glucosamine + NADPH + H+ (R03192, EC 1.3.1.98). Catalysed by UDP-N-acetylmuramate dehydrogenase: A8713_18490.

## UDP-Glc biosynthesis, Glc => UDP-Glc (module M00549, complete in this genome)
(1) alpha-D-Glucose => alpha-D-Glucose 6-phosphate. ATP + alpha-D-Glucose <=> ADP + alpha-D-Glucose 6-phosphate (R01786, EC 2.7.1.2). Catalysed by glucokinase: A8713_03520, A8713_08055, A8713_13920, A8713_26135, A8713_27750. Alternatively: Polyphosphate + alpha-D-Glucose <=> Polyphosphate + alpha-D-Glucose 6-phosphate (R02189, EC 2.7.1.63). Catalysed by polyphosphate glucokinase: A8713_20290.
(2) alpha-D-Glucose 6-phosphate <=> D-Glucose 1-phosphate. D-Glucose 1-phosphate <=> alpha-D-Glucose 6-phosphate (R00959, EC 5.4.2.2). Catalysed by phosphoglucomutase: A8713_01890.
(3) D-Glucose 1-phosphate <=> UDP-glucose. UTP + D-Glucose 1-phosphate <=> Diphosphate + UDP-glucose (R00289, EC 2.7.7.9). Catalysed by UTP--glucose-1-phosphate uridylyltransferase: A8713_13025.

## GDP-Man biosynthesis, Fru-6P => GDP-Man (module M01000, complete in this genome)
(1) D-Fructose 6-phosphate <=> D-Mannose 6-phosphate. D-Mannose 6-phosphate <=> D-Fructose 6-phosphate (R00772, EC 5.3.1.8). Catalysed by mannose-6-phosphate isomerase: A8713_12235.
(2) D-Mannose 6-phosphate <=> D-Mannose 1-phosphate (R01818, EC 5.4.2.8). Catalysed by phosphomannomutase: A8713_12245, A8713_19730, manB (A8713_28850); mannose-1-phosphate guanylyltransferase / phosphomannomutase: A8713_04615.
(3) D-Mannose 1-phosphate <=> GDP-mannose. GTP + D-Mannose 1-phosphate <=> Diphosphate + GDP-mannose (R00885, EC 2.7.7.13). Catalysed by mannose-1-phosphate guanylyltransferase: A8713_12305; mannose-1-phosphate guanylyltransferase / phosphomannomutase: A8713_04615.

## UDP-Gal biosynthesis, Gal => UDP-Gal (module M00554, complete in this genome)
(1) alpha-D-Galactose => alpha-D-Galactose 1-phosphate. ATP + alpha-D-Galactose <=> ADP + alpha-D-Galactose 1-phosphate (R01092, EC 2.7.1.6). Catalysed by galactokinase: A8713_12755.
(2) alpha-D-Galactose 1-phosphate <=> UDP-alpha-D-galactose. UDP-glucose + alpha-D-Galactose 1-phosphate <=> D-Glucose 1-phosphate + UDP-alpha-D-galactose (R00955, EC 2.7.7.12). Catalysed by UDPglucose--hexose-1-phosphate uridylyltransferase: A8713_12765.

## Further reactions
  UDP-glucose => UDP-glucuronate. UDP-glucose + H2O + 2 NAD+ <=> UDP-glucuronate + 2 NADH + 2 H+ (R00286, EC 1.1.1.22). Catalysed by UDPglucose 6-dehydrogenase: A8713_12370, A8713_14750, A8713_18830.
  UDP-glucose <=> UDP-alpha-D-galactose (R00291, EC 5.1.3.2). Catalysed by UDP-glucose 4-epimerase: A8713_12065, A8713_12760, A8713_17705.
  D-Glucosamine 6-phosphate => D-Fructose 6-phosphate. D-Glucosamine 6-phosphate + H2O <=> D-Fructose 6-phosphate + Ammonia (R00765, EC 3.5.99.6). Catalysed by glucosamine-6-phosphate deaminase: A8713_21150.
  Chitin => N-Acetyl-D-glucosamine. Chitin + H2O <=> N-Acetyl-D-glucosamine + Chitin (R01206, EC 3.2.1.14). Catalysed by chitinase: A8713_21665, A8713_25110, A8713_29835.
  N-Acetyl-D-mannosamine 6-phosphate <=> N-Acetyl-D-glucosamine 6-phosphate. N-Acetyl-D-glucosamine 6-phosphate <=> N-Acetyl-D-mannosamine 6-phosphate (R02087, EC 5.1.3.9). Catalysed by N-acylglucosamine-6-phosphate 2-epimerase: A8713_27755.
  N-Acetyl-D-glucosamine 6-phosphate => D-Glucosamine 6-phosphate. N-Acetyl-D-glucosamine 6-phosphate + H2O <=> D-Glucosamine 6-phosphate + Acetate (R02059, EC 3.5.1.25). Catalysed by N-acetylglucosamine-6-phosphate deacetylase: A8713_13925.
  N-Acetyl-D-glucosamine => N-Acetyl-D-glucosamine 6-phosphate. Protein N(pi)-phospho-L-histidine + N-Acetyl-D-glucosamine <=> Protein histidine + N-Acetyl-D-glucosamine 6-phosphate (R05199, EC 2.7.1.193). Catalysed by sugar PTS system EIIA component: A8713_04645; N-acetylglucosamine PTS system EIICBA or EIICB component: A8713_11670, A8713_11675.
  Chitosan => D-Glucosaminide. Chitosan + H2O <=> D-Glucosaminide + Chitosan (R02833, EC 3.2.1.132). Catalysed by chitosanase: A8713_25850, A8713_29725.
  Chitin => Chitobiose. Chitin + H2O <=> Chitobiose + Chitin (R02334, EC 3.2.1.14). Catalysed by chitinase: A8713_21665, A8713_25110, A8713_29835.
  Chitobiose => N-Acetyl-D-glucosamine. Chitobiose + H2O <=> 2 N-Acetyl-D-glucosamine (R00022, EC 3.2.1.52). Catalysed by beta-N-acetylhexosaminidase: A8713_01765, A8713_11015, A8713_21145; hexosaminidase: A8713_11120, A8713_11860, A8713_19515.
  N-Acetylmuramic acid 6-phosphate <=> N-Acetyl-D-glucosamine 6-phosphate. (R)-Lactate + N-Acetyl-D-glucosamine 6-phosphate <=> N-Acetylmuramic acid 6-phosphate + H2O (R08555, EC 4.2.1.126). Catalysed by N-acetylmuramic acid 6-phosphate etherase: A8713_13845.
  N-Acetylmuramate => N-Acetylmuramic acid 6-phosphate. N-Acetylmuramate + Protein N(pi)-phospho-L-histidine <=> N-Acetylmuramic acid 6-phosphate + Protein histidine (R08559, EC 2.7.1.192). Catalysed by sugar PTS system EIIA component: A8713_04645.
  alpha-D-Glucose 6-phosphate <=> beta-D-Fructose 6-phosphate (R02740, EC 5.3.1.9). Catalysed by glucose-6-phosphate isomerase: A8713_26880.
  alpha-D-Glucose 6-phosphate <=> D-Fructose 6-phosphate (R13199, EC 5.3.1.9). Catalysed by glucose-6-phosphate isomerase: A8713_26880.
  D-Glucose 1-phosphate <=> ADP-glucose. ATP + D-Glucose 1-phosphate <=> Diphosphate + ADP-glucose (R00948, EC 2.7.7.27). Catalysed by glucose-1-phosphate adenylyltransferase: A8713_28375.
  D-Glucose 1-phosphate <=> CDP-glucose. CTP + D-Glucose 1-phosphate <=> Diphosphate + CDP-glucose (R00956, EC 2.7.7.33). Catalysed by glucose-1-phosphate cytidylyltransferase: A8713_24555.
  GDP-mannose => GDP-D-mannuronate. GDP-mannose + H2O + 2 NAD+ <=> GDP-D-mannuronate + 2 NADH + 2 H+ (R00880, EC 1.1.1.132). Catalysed by GDP-mannose 6-dehydrogenase: A8713_24610.
  D-Fructose => D-Fructose 6-phosphate. ATP + D-Fructose <=> ADP + D-Fructose 6-phosphate (R00760, EC 2.7.1.4). Catalysed by fructokinase: A8713_07245.
  D-Glucose => alpha-D-Glucose 6-phosphate. Protein N(pi)-phospho-L-histidine + D-Glucose <=> Protein histidine + alpha-D-Glucose 6-phosphate (R02738, EC 2.7.1.199). Catalysed by sugar PTS system EIIA component: A8713_04645.

## Compounds on the reference map, across all species
UDP-glucose; D-Glucose; UDP-N-acetyl-alpha-D-glucosamine; UDP-alpha-D-galactose; D-Fructose 6-phosphate; D-Fructose; GDP-mannose; D-Glucose 1-phosphate; N-Acetyl-D-glucosamine; D-Mannose; UDP-glucuronate; D-Xylose; UDP-D-xylose; D-Glucuronate; UDP-N-acetyl-D-galactosamine; D-Arabinose; L-Arabinose; alpha-D-Glucose; D-Mannose 6-phosphate; GDP-L-fucose; D-Glucosamine; D-Galacturonate; D-Glucosamine 6-phosphate; N-Acetyl-D-glucosamine 6-phosphate; GDP-glucose; alpha-D-Galactose 1-phosphate; Chitin; ADP-glucose; CDP-glucose; UDP-D-galacturonate; D-Mannose 1-phosphate; N-Acetyl-D-mannosamine; alpha-D-Glucose 6-phosphate; Pectin; Chitosan; dTDP-glucose; UDP-L-arabinose; GDP-D-mannuronate; alpha-D-Galactose; L-Fucose; UDP-N-acetylmuramate; N-Acetyl-D-galactosamine; UDP-N-acetyl-D-mannosamine; UDP-apiose; Chitobiose; D-Galactosamine; GDP-L-galactose; 1,4-beta-D-Xylan; Arabinan; N-Acetylmuramate; L-Fucose 1-phosphate; UDP-alpha-D-galactofuranose; alpha-D-Xylose 1-phosphate; beta-L-Arabinose 1-phosphate; 1-Phospho-alpha-D-galacturonate; N-Acetyl-D-mannosamine 6-phosphate; N-Acetyl-alpha-D-glucosamine 1-phosphate; UDP-N-acetyl-3-(1-carboxyvinyl)-D-glucosamine; D-Glucuronate 1-phosphate; D-Glucosaminide; alpha-D-Glucosamine 1-phosphate; N-Acetyl-D-galactosamine 6-phosphate; D-Galactosamine 6-phosphate; UDP-6-sulfoquinovose; GDP-L-gulose; alpha-D-Arabinopyranose 1-phosphate; N-Acetylmuramic acid 6-phosphate; GDP-D-arabinopyranose; N-Acetyl-alpha-D-galactosamine 1-phosphate; UDP-L-arabinofuranose; 1,6-Anhydro-N-acetyl-beta-muramate; N-Acetylmuramic acid alpha-1-phosphate; alpha-D-Galactosamine 1-phosphate

## Modules complete in this genome
  UDP-Glc biosynthesis, Glc => UDP-Glc (M00549)
  UDP-Gal biosynthesis, Gal => UDP-Gal (M00554)
  UDP-GlcNAc biosynthesis, prokaryotes, Fru-6P => UDP-GlcNAc (M00909)
  UDP-MurNAc biosynthesis, Fru-6P => UDP-MurNAc (M00995)
  GDP-Man biosynthesis, Fru-6P => GDP-Man (M01000)

## Related pathways
  Glycolysis / Gluconeogenesis; Pentose and glucuronate interconversions; Fructose and mannose metabolism; Galactose metabolism; Ascorbate and aldarate metabolism; Starch and sucrose metabolism; Streptomycin biosynthesis; Polyketide sugar unit biosynthesis; Biosynthesis of various nucleotide sugars; Peptidoglycan biosynthesis
